One subsystem of KBase model GCF_000255135.1, a genome-scale metabolic model of Marinitoga piezophila KA3: 4 reactions and 4 genes.
The model file names no subsystems; reactions are grouped by the subsystem or pathway that their identifiers have in BiGG, VMH, KEGG or MetaCyc, so a group may be only a fragment of its pathway.

1. oxaloacetate carboxy-lyase (pyruvate-forming), EC 1.1.1.38, 1.1.1.40, 4.1.1.112
   Oxaloacetate + H+ → CO2 + Pyruvate  (cytosol)
   Genes: MARPI_RS08325

2. ATP:pyruvate,phosphate phosphotransferase, EC 2.7.9.1
   ATP + Phosphate + Pyruvate ⇌ PPi + AMP + Phosphoenolpyruvate + 2 H+  (cytosol)
   Genes: MARPI_RS04155

3. Acetyl phosphate phosphohydrolase, EC 3.6.1.7
   H2O + Acetylphosphate → Phosphate + Acetate + H+  (cytosol)
   Genes: MARPI_RS03125

4. (R)-S-Lactoylglutathione hydrolase, EC 3.1.2.6
   H2O + (R)-S-Lactoylglutathione → GSH + H+ + D-Lactate  (cytosol)
   Genes: MARPI_RS07860

Subsystem: Pyruvate metabolism